AGORA2 Acinetobacter baumannii AB TG2018: Benzoate degradation
Organism: Acinetobacter baumannii AB TG2018
11 reactions and 17 genes.

1. 2-Oxo-2,5-dihydrofuran-5-acetate delta3-delat2-isomerase (25K5O2AI), EC 5.3.3.4
   Muconolactone ⇌ 5-Oxo-4,5-dihydrofuran-2-acetate  (cytosol)
   Genes: B771_RS0109720

2. 3-oxoadipate enol-lactone hydrolase (OXOAEL), EC 3.1.1.24
   5-Oxo-4,5-dihydrofuran-2-acetate + H2O → 3-Oxoadipate + H+  (cytosol)
   Genes: B771_RS0109695 or B771_RS0109510

3. protocatechuate 3,4-dioxygenase (34DCCBR), EC 1.13.11.3
   Protocatechuate + O2 → 3-Carboxy-cis,cis-muconate + 2 H+  (cytosol)
   Genes: B771_RS0109530 or B771_RS0109525

4. 2-Carboxy-2,5-dihydro-5-oxofuran-2-acetate lyase (decyclizing) (PCAB), EC 5.5.1.2
   2-Carboxy-2,5-dihydro-5-oxofuran-2-acetate ⇌ 3-Carboxy-cis,cis-muconate + H+  (cytosol)
   Genes: B771_RS0109505

5. 3-oxoadipyl-CoA thiolase (3OXCOAT), EC 2.3.1.174
   CoA + 3-Oxoadipyl-CoA → Acetyl-CoA + Succinyl-CoA  (cytosol)

6. benzoate 1,2-dioxygenase (BZ12DOX), EC 1.14.12.10
   benzoate + H+ + NADH + O2 → cis-1,2-dihydroxycyclohexa-3,5-diene-1-carboxylate + NAD+  (cytosol)
   Genes: (B771_RS0113810 or B771_RS0111930) or (B771_RS0109645 or B771_RS0113805 or B771_RS0111925)

7. 1,2-dihydrodihydroxybenzoate dehydrogenase (BZDIOLDH), EC 1.3.1.25
   cis-1,2-dihydroxycyclohexa-3,5-diene-1-carboxylate + NAD+ → Catechol + CO2 + H+ + NADH  (cytosol)
   Genes: B771_RS0113820

8. catechol 1,2-dioxygenase (CATDOX), EC 1.13.11.1
   Catechol + O2 → cis,cis-Muconate + H+  (cytosol)
   Genes: B771_RS0109715

9. muconate cycloisomerase (MUCCYCI), EC 5.5.1.1
   cis,cis-Muconate + H+ ⇌ mucolactone  (cytosol)
   Genes: B771_RS0109725

10. Benzoate 1,2-dioxygenase, NADP (BZ12DOXy), EC 1.14.12.10
   benzoate + H+ + NADPH + O2 → cis-1,2-dihydroxycyclohexa-3,5-diene-1-carboxylate + NADP+  (cytosol)
   Genes: (B771_RS0111930 or B771_RS0113810) or (B771_RS0109645 or B771_RS0113805 or B771_RS0111925)

11. 4-carboxymuconolactone decarboxylase (CMLDC), EC 4.1.1.44
   2-Carboxy-2,5-dihydro-5-oxofuran-2-acetate + H+ → 5-Oxo-4,5-dihydrofuran-2-acetate + CO2  (cytosol)
   Genes: B771_RS0102045 or B771_RS0109520 or B771_RS0114820